Benzoate degradation in Streptococcus thermophilus (strain ATCC BAA-491 / LMD-9)
Subsystem of Path2Models BMID000000140502, a genome-scale metabolic model of Streptococcus thermophilus (strain ATCC BAA-491 / LMD-9). It holds 3 reactions and 1 gene.
The model assigns no subsystems; reactions are grouped by the KEGG pathway of their KEGG reaction, so a group may be only a fragment of its pathway. Arrows are two-way because the pipeline did not curate directions.

1. (S)-3-Hydroxybutanoyl-CoA hydro-lyase, EC 4.2.1.-, 4.2.1.116, 4.2.1.17, 4.2.1.55
   H2O + crotonoyl-CoA(4-) <-> (S)-3-hydroxybutanoyl-CoA(4-)  (intracellular)

2. acetaldehyde:NAD+ oxidoreductase (CoA-acetylating), EC 1.2.1.10
   H(+) + NADH(2-) + acetyl-CoA(4-) <-> CoA + acetaldehyde + NAD(+)  (intracellular)

3. R03966, EC 5.3.2.-, 5.3.2.6
   (3E)-2-oxohex-3-enedioate <-> (3E)-2-oxohex-3-enedioate  (intracellular)
   Genes: STER_1084